Mus musculus (SchroederLabWSU/ecMMU1868-TPS): Vitamin B2 metabolism
Organism: Mus musculus
9 reactions and 10 genes.

- FAD + H2O => AMP + Flavin Mononucleotide + 2 H+ in the cytoplasm. FAD diphosphatase (EC 3.6.1.18, 3.6.1.9), encoded by Enpp1 or Enpp3.
- Flavin Mononucleotide + H2O => Orthophosphate + Riboflavin in the cytoplasm. Acid phosphatase (FMN) (EC 3.1.3.102, 3.1.3.2), encoded by Acp1 or Acp3 or Acp6 or Acp5.
- ATP + Riboflavin => ADP + Flavin Mononucleotide + H+ in the cytoplasm. Riboflavin kinase (EC 2.7.1.26), encoded by Rfk.
- ATP + Flavin Mononucleotide + H+ => FAD + Diphosphate in the cytoplasm. FMN adenylyltransferase (EC 2.7.7.2), encoded by Flad1.
- FAD + H+ + NADH => FADH2 + NAD+ in the cytoplasm. FAD reductase (EC 1.5.1.36, 1.5.1.37, 1.5.1.45), no gene assigned.
- FAD + H2O => AMP + Flavin Mononucleotide + 2 H+ in the extracellular. FAD diphosphatase (EC 3.6.1.18, 3.6.1.9), encoded by Enpp1.
- 4 Iron (Fe2+) + 4 H+ + Oxygen => 4 Iron (Fe3+) + 2 H2O in the cytoplasm. Ferroxidase (EC 1.16.3.1), encoded by Heph.
- H2O + Nicotinamide Ribotide => Orthophosphate + N-Ribosylnicotinamide in the cytoplasm. Nicotinamide ribonucleotide phosphohydrolase (EC 3.1.3.-, 3.1.3.5), no gene assigned.
- FAD + H+ + NADPH => FADH2 + NADP+ in the cytoplasm. FAD reductase (EC 1.5.1.30, 1.5.1.45), encoded by Blvrb.